One subsystem of AGORA2 Campylobacter upsaliensis JV21, a genome-scale metabolic model of Campylobacter upsaliensis JV21, version 2.01: 11 reactions and 11 genes.

1. 4-hydroxy-tetrahydrodipicolinate synthase
   L-Aspartate 4-semialdehyde + Pyruvate ⇌ 4-hydroxy-tetrahydrodipicolinate + Water + proton  (cytosol)
   Genes: 888826.3.772.peg

2. 4-hydroxy-tetrahydrodipicolinate reductase
   4-hydroxy-tetrahydrodipicolinate + proton + Nicotinamide adenine dinucleotide - reduced ⇌ Water + Nicotinamide adenine dinucleotide + 2,3,4,5-Tetrahydrodipicolinate  (cytosol)
   Genes: 888826.3.1023.peg

3. tetrahydrodipicolinate succinylase, EC 2.3.1.117
   Water + Succinyl-CoA + 2,3,4,5-Tetrahydrodipicolinate → Coenzyme A + N-Succinyl-2-L-amino-6-oxoheptanedioate  (cytosol)
   Genes: 888826.3.1062.peg

4. succinyldiaminopimelate transaminase, EC 2.6.1.17
   2-Oxoglutarate + N-Succinyl-LL-2,6-diaminoheptanedioate ⇌ L-glutamate + N-Succinyl-2-L-amino-6-oxoheptanedioate  (cytosol)
   Genes: 888826.3.1292_8.peg

5. Acetyl-L,L-diaminopimelate aminotransferase, EC 2.6.1.-
   2-Oxoglutarate + N6-Acetyl-LL-2,6-diaminoheptanedioate ⇌ N Acetyl L 2 amino 6 oxopimelate + L-glutamate  (cytosol)
   Genes: 888826.3.1474.peg

6. N-acetyl-L,L-diaminopimelate deacetylase, EC 3.5.1.47
   Water + N6-Acetyl-LL-2,6-diaminoheptanedioate ⇌ LL-2,6-Diaminoheptanedioate + Acetate  (cytosol)
   Genes: 888826.3.1418_17.peg

7. diaminopimelate epimerase, EC 5.1.1.7
   LL-2,6-Diaminoheptanedioate ⇌ meso-2,6-Diaminoheptanedioate  (cytosol)
   Genes: 888826.3.peg.1418

8. dihydrodipicolinate synthase, EC 4.3.3.7
   L-Aspartate 4-semialdehyde + Pyruvate → 2,3-Dihydrodipicolinate + 2 Water + proton  (cytosol)
   Genes: 888826.3.peg.772

9. dihydrodipicolinate reductase (NADPH), EC 1.3.1.26
   2,3-Dihydrodipicolinate + proton + Nicotinamide adenine dinucleotide phosphate - reduced → Nicotinamide adenine dinucleotide phosphate + 2,3,4,5-Tetrahydrodipicolinate  (cytosol)
   Genes: 888826.3.peg.1023

10. lysine decarboxylase, EC 4.1.1.18
   proton + L-lysine → 1,5-Diaminopentane + Carbon dioxide  (cytosol)
   Genes: 888826.3.peg.1588

11. succinyl-diaminopimelate desuccinylase, EC 3.5.1.18
   Water + N-Succinyl-LL-2,6-diaminoheptanedioate → LL-2,6-Diaminoheptanedioate + Succinate  (cytosol)
   Genes: 888826.3.213.peg

Subsystem: Lysine metabolism